One subsystem of JX_bin_8_pep (JianfengLiu1/Biohydrogen_GEMs_iMeta), a genome-scale metabolic model of an organism or community that the file does not name: 17 reactions and 10 genes.
The model file names no subsystems; reactions are grouped by the subsystem or pathway that their identifiers have in BiGG, VMH, KEGG or MetaCyc, so a group may be only a fragment of its pathway.

- N2-Acetyl-L-ornithine + 2-Oxoglutarate ⇌ N-Acetyl-L-glutamate 5-semialdehyde + L-Glutamate in the cytosol. Acetylornithine transaminase (EC 2.6.1.11), encoded by JX_bin_8_GM000349.
- N-Acetyl-L-glutamate 5-semialdehyde + NADP+ + Phosphate ⇌ N-Acetyl-L-glutamyl 5-phosphate + H+ + NADPH in the cytosol. N-acetyl-g-glutamyl-phosphate reductase (EC 1.2.1.38), encoded by JX_bin_8_GM000784.
- N-Acetyl-L-glutamate 5-semialdehyde + H2O → Acetate + L-Glutamate 5-semialdehyde in the cytosol. N-acetylornithine deacetylase, no gene assigned.
- L-Glutamate 5-semialdehyde → 1-Pyrroline-5-carboxylate + H2O + H+ in the cytosol. L-glutamate 5-semialdehyde dehydratase (spontaneous), spontaneous (no gene).
- 1-Pyrroline-5-carboxylate + 2 H+ + NADPH → NADP+ + L-Proline in the cytosol. Pyrroline-5-carboxylate reductase (EC 1.5.1.2), encoded by JX_bin_8_GM001482.
- 1-Pyrroline-5-carboxylate + 2 H+ + NADH → NAD+ + L-Proline in the cytosol. Pyrroline-5-carboxylate reductase(nadh) (EC 1.5.1.2, 1.5.99.8), encoded by JX_bin_8_GM001482.
- Acetyl-CoA + L-Glutamate → N-Acetyl-L-glutamate + CoA + H+ in the cytosol. N-acetylglutamate synthase (EC 2.3.1.1), encoded by JX_bin_8_GM001739.
- N-Acetyl-L-glutamate + ATP → N-Acetyl-L-glutamyl 5-phosphate + ADP in the cytosol. Acetylglutamate kinase (EC 2.7.2.8), encoded by JX_bin_8_GM000400.
- H2O + L-Prolinylglycine → Glycine + L-Proline in the cytosol. Aminopeptidase (pro-gly), encoded by JX_bin_8_GM000565.
- N(omega)-(L-Arginino)succinate ⇌ L-Arginine + Fumarate in the cytosol. Argininosuccinate lyase (EC 4.3.2.1), encoded by JX_bin_8_GM000342.
- L-Arginine + H2O → L-Citrulline + Ammonium in the cytosol. Arginine deiminase (EC 3.5.3.6), no gene assigned.
- 2-Oxoglutarate + Putrescine → 4-Aminobutanal + L-Glutamate in the cytosol. Putrescine Transaminase (EC 2.6.1.29, 2.6.1.82), encoded by JX_bin_8_GM001326.
- 4-Aminobutanal + H2O + NAD+ → 4-Aminobutanoate + 2 H+ + NADH in the cytosol. Aminobutyraldehyde dehydrogenase (EC 1.2.1.-, 1.2.1.19, 1.2.1.3), no gene assigned.
- 4-Aminobutanoate + 2-Oxoglutarate → L-Glutamate + Succinic semialdehyde in the cytosol. 4-aminobutyrate transaminase (EC 2.6.1.19), encoded by JX_bin_8_GM001385.
- H2O + NAD+ + Succinic semialdehyde → 2 H+ + NADH + Succinate in the cytosol. Succinate-semialdehyde dehydrogenase (NAD) (EC 1.2.1.16, 1.2.1.24), no gene assigned.
- Glutathionylspermidine + H2O → Reduced glutathione + Spermidine in the cytosol. Glutathionylspermidine amidase (EC 3.5.1.-, 3.5.1.78), encoded by JX_bin_8_GM000239.
- ATP + Reduced glutathione + Spermidine → ADP + Glutathionylspermidine + H+ + Phosphate in the cytosol. Glutathionylspermidine synthetase (EC 6.3.1.8, 6.3.1.9), encoded by JX_bin_8_GM000239.

Genes: JX_bin_8_GM001385, JX_bin_8_GM000400, JX_bin_8_GM001739, JX_bin_8_GM000349, JX_bin_8_GM000784, JX_bin_8_GM000565, JX_bin_8_GM000342, JX_bin_8_GM000239, JX_bin_8_GM001482, JX_bin_8_GM001326

Subsystem: Arginine and proline metabolism